Lactobacillus salivarius strain An63 (Tjmoutinho/Lactobacillus): Primary bile acid biosynthesis
Organism: Ligilactobacillus salivarius
8 reactions and 4 genes.
The model file names no subsystems; reactions are grouped by the subsystem or pathway that their identifiers have in BiGG, VMH, KEGG or MetaCyc, so a group may be only a fragment of its pathway.

- H2O + Taurochenodeoxycholate ⇌ Taurine + Chenodiol in the cytosol. chenodeoxycholoyltaurine amidohydrolase (EC 3.5.1.24, 3.5.1.74), encoded by 1624__SBML_DOTLSBML_DOT__peg_._416 or 1624__SBML_DOTLSBML_DOT__peg_._8.
- H2O + Taurocholate ⇌ Taurine + Cholate in the cytosol. Taurocholate amidohydrolase (EC 3.5.1.24), encoded by 1624__SBML_DOTLSBML_DOT__peg_._416 or 1624__SBML_DOTLSBML_DOT__peg_._8.
- H2O + Glycocholate ⇌ Glycine + Cholate in the cytosol. Glycocholate amidohydrolase (EC 3.5.1.24), encoded by 1624__SBML_DOTLSBML_DOT__peg_._416 or 1624__SBML_DOTLSBML_DOT__peg_._8.
- H2O + Glycochenodeoxycholate ⇌ Glycine + Chenodiol in the cytosol. Glycochenodeoxycholate amidohydrolase (EC 3.5.1.24), encoded by 1624__SBML_DOTLSBML_DOT__peg_._416 or 1624__SBML_DOTLSBML_DOT__peg_._8.
- Propionyl-CoA + Choloyl-CoA ⇌ CoA + 3alpha,7alpha,12alpha-Trihydroxy-5beta-24-oxocholestanoyl-CoA in the cytosol. 3alpha,7alpha,12alpha-trihydroxy-5beta-cholanoyl-CoA:propanoyl-CoA C-acyltransferase (EC 2.3.1.176), encoded by 1624__SBML_DOTLSBML_DOT__peg_._413.
- NAD + 3alpha,7alpha,12alpha,24-Tetrahydroxy-5beta-cholestanoyl-CoA ⇌ NADH + H+ + 3alpha,7alpha,12alpha-Trihydroxy-5beta-24-oxocholestanoyl-CoA in the cytosol. 3alpha,7alpha,12alpha,24-tetrahydroxy-5beta-cholestanoyl-CoA:NAD+ oxidoreductase (EC 1.1.1.35), encoded by 1624__SBML_DOTLSBML_DOT__peg_._1003.
- NAD + 3alpha,7alpha,24-Trihydroxy-5beta-cholestanoyl-CoA ⇌ NADH + H+ + 3alpha,7alpha-Dihydroxy-5beta-24-oxocholestanoyl-CoA in the cytosol. 3alpha,7alpha,24-trihydroxy-5beta-cholestanoyl-CoA:NAD+ oxidoreductase (EC 1.1.1.35), encoded by 1624__SBML_DOTLSBML_DOT__peg_._1003.
- Propionyl-CoA + Chenodeoxycholoyl-CoA ⇌ CoA + 3alpha,7alpha-Dihydroxy-5beta-24-oxocholestanoyl-CoA in the cytosol. Propanoyl-CoA:acetyl-CoA C-acyltransferase (EC 2.3.1.176), encoded by 1624__SBML_DOTLSBML_DOT__peg_._413.

Genes: 1624__SBML_DOTLSBML_DOT__peg_._416, 1624__SBML_DOTLSBML_DOT__peg_._8, 1624__SBML_DOTLSBML_DOT__peg_._413, 1624__SBML_DOTLSBML_DOT__peg_._1003